Valine, leucine and isoleucine biosynthesis in Symbiobacterium thermophilum IAM 14863
Subsystem of KBase model GCF_000009905.1, a genome-scale metabolic model of Symbiobacterium thermophilum IAM 14863. It holds 9 reactions and 8 genes.
The model file names no subsystems; reactions are grouped by the subsystem or pathway that their identifiers have in BiGG, VMH, KEGG or MetaCyc, so a group may be only a fragment of its pathway.

1. acetyl-CoA:3-methyl-2-oxobutanoate C-acetyltransferase (thioester-hydrolysing, carboxymethyl-forming) (rxn00902_c0), EC 2.3.3.13, 4.1.3.12
   H2O + Acetyl-CoA + 3-Methyl-2-oxobutanoate => CoA + H+ + 2-Isopropylmalate  (cytosol)
   Genes: STH_RS13355

2. 2-Isopropylmalate hydro-lyase (rxn02789_c0), EC 4.2.1.33
   2-Isopropylmalate <=> H2O + 2-Isopropylmaleate  (cytosol)
   Genes: STH_RS10610 or STH_RS10615 or (STH_RS10610 and STH_RS10615)

3. 3-Isopropylmalate hydro-lyase (rxn02811_c0), EC 4.2.1.33
   3-Isopropylmalate <=> H2O + 2-Isopropylmaleate  (cytosol)
   Genes: STH_RS10610 or STH_RS10615 or (STH_RS10610 and STH_RS10615)

4. (S)-2-Aceto-2-hydroxybutanoate:NADP+ oxidoreductase (isomerizing) (rxn03436_c0), EC 1.1.1.86, 5.4.99.3
   2-Aceto-2-hydroxybutanoate <=> (R)-3-Hydroxy-3-methyl-2-oxopentanoate  (cytosol)
   Genes: STH_RS13360

5. (R)-2,3-Dihydroxy-3-methylpentanoate:NADP+ oxidoreductase (isomerizing) (rxn03435_c0), EC 1.1.1.86
   NADP + 2,3-Dihydroxy-3-methylvalerate <=> NADPH + H+ + (R)-3-Hydroxy-3-methyl-2-oxopentanoate  (cytosol)
   Genes: STH_RS13360

6. 3-Isopropylmalate:NAD+ oxidoreductase (rxn03062_c0), EC 1.1.1.85
   NAD + 3-Isopropylmalate <=> NADH + H+ + 2-isopropyl-3-oxosuccinate  (cytosol)
   Genes: STH_RS15085

7. L-Isoleucine:NAD+ oxidoreductase(deaminating) (rxn01573_c0), EC 1.4.1.9
   H2O + NAD + L-Isoleucine <=> NADH + NH3 + H+ + 3MOP  (cytosol)
   Genes: STH_RS09210 and STH_RS09195

8. (R)-2,3-Dihydroxy-3-methylpentanoate hydro-lyase (rxn03437_c0), EC 4.2.1.9
   2,3-Dihydroxy-3-methylvalerate => H2O + 3MOP  (cytosol)
   Genes: STH_RS13345

9. (R)-2,3-Dihydroxy-3-methylbutanoate:NADP+ oxidoreductase (isomerizing) (rxn03068_c0), EC 1.1.1.86
   NADP + 2,3-Dihydroxy-isovalerate <=> NADPH + H+ + 2-Oxo-3-hydroxyisovalerate  (cytosol)
   Genes: STH_RS13360